AGORA2 Bacteroides salyersiae ERR1022329: Vitamin B6 metabolism
Organism: Bacteroides salyersiae ERR1022329
13 reactions and 8 genes.

- D-Erythrose 4-phosphate + H2O + NAD+ <=> 4-Phospho-D-erythronate + 2 H+ + NADH in the cytosol. Erythrose 4-phosphate dehydrogenase (EC 1.2.1.72), encoded by ERR1022329.contigs.RAST.CDS.4495.
- 4-Phospho-D-erythronate + NAD+ <=> H+ + NADH + 2-Oxo-3-hydroxy-4-phosphobutanoate in the cytosol. Erythronate 4-phosphate (4per) dehydrogenase (EC 1.1.1.290), encoded by ERR1022329.contigs.RAST.CDS.548.
- L-glutamate + 2-Oxo-3-hydroxy-4-phosphobutanoate <=> 2-Oxoglutarate + O-Phospho-4-hydroxy-L-threonine in the cytosol. O-Phospho-4-hydroxy-L-threonine:2-oxoglutarate aminotransferase (EC 2.6.1.52), encoded by ERR1022329.contigs.RAST.CDS.1358.
- H2O + O-Phospho-4-hydroxy-L-threonine => 4-Hydroxy-L-threonine + phosphate in the cytosol. 4-Hydroxy-L-threonine synthase (EC 4.2.3.1), encoded by ERR1022329.contigs.RAST.CDS.1858.
- NAD+ + O-Phospho-4-hydroxy-L-threonine <=> 2-Amino-3-oxo-4-phosphonooxybutyrate + H+ + NADH in the cytosol. NAD-dependent threonine 4-phosphate dehydrogenase (EC 1.1.1.262), encoded by ERR1022329.contigs.RAST.CDS.4343.
- 3-Amino-2-oxopropyl phosphate + 1-deoxy-D-xylulose 5-phosphate => 2 H2O + H+ + Pyridoxine 5-phosphate + phosphate in the cytosol. pyridoxine 5-phosphate synthase (EC 2.6.99.2), encoded by ERR1022329.contigs.RAST.CDS.3602.
- O2 + Pyridoxine 5-phosphate => Hydrogen peroxide + Pyridoxal 5-phosphate in the cytosol. Pyridoxine 5-Phosphate Oxidase (EC 1.4.3.5), encoded by ERR1022329.contigs.RAST.CDS.3143.
- NAD+ + Pyridoxine 5-phosphate => H+ + NADH + Pyridoxal 5-phosphate in the cytosol. pyridoxine 5-phosphate oxidase (anaerboic (EC 1.4.3.5), no gene assigned.
- Glyceraldehyde 3-phosphate + L-glutamine + D-ribulose 5-phosphate(2-) => L-glutamate + 3 H2O + H+ + phosphate + Pyridoxal 5-phosphate in the cytosol. Pyridoxine biosynthesis glutamine amidotransferase (EC 2.4.2.-), no gene assigned.
- ATP + Pyridoxamine => ADP + H+ + Pyridoxamine 5-phosphate in the cytosol. Pyridoxamine Kinase (EC 2.7.1.35), encoded by ERR1022329.contigs.RAST.CDS.2099.
- H2O + O2 + Pyridoxamine 5-phosphate => Hydrogen peroxide + Ammonium + Pyridoxal 5-phosphate in the cytosol. Pyridoxamine 5-Phosphate Oxidase (EC 1.4.3.5), encoded by ERR1022329.contigs.RAST.CDS.3143.
- ATP + Pyridoxal => ADP + H+ + Pyridoxal 5-phosphate in the cytosol. Pyridoxal Kinase (EC 2.7.1.35), encoded by ERR1022329.contigs.RAST.CDS.2099.
- ATP + Pyridoxine => ADP + H+ + Pyridoxine 5-phosphate in the cytosol. Pyridoxine Kinase (EC 2.7.1.35), encoded by ERR1022329.contigs.RAST.CDS.2099.

Genes: ERR1022329.contigs.RAST.CDS.1858, ERR1022329.contigs.RAST.CDS.4495, ERR1022329.contigs.RAST.CDS.1358, ERR1022329.contigs.RAST.CDS.3143, ERR1022329.contigs.RAST.CDS.3602, ERR1022329.contigs.RAST.CDS.548, ERR1022329.contigs.RAST.CDS.4343, ERR1022329.contigs.RAST.CDS.2099